Cardiolipin Biosynthesis CL(11:0/i-17:0/i-17:0/22:0) (SMP0262891)

Organism: Mus musculus
Category: Metabolite Pathway / Metabolic

Summary:
Cardiolipin (CL) is an important component of the inner mitochondrial membrane where it constitutes about 20% of the total lipid composition. It is essential for the optimal function of numerous enzymes that are involved in mitochondrial energy metabolism (Wikipedia). Cardiolipin biosynthesis occurs mainly in the mitochondria, but there also exists an alternative synthesis route for CDP-diacylglycerol that takes place in the endoplasmic reticulum. This second route may supplement this pathway. All membrane-localized enzymes are coloured dark green in the image. First, dihydroxyacetone phosphate (or glycerone phosphate) from glycolysis is used by the cytosolic enzyme glycerol-3-phosphate dehydrogenase [NAD(+)] to synthesize sn-glycerol 3-phosphate. Second, the mitochondrial outer membrane enzyme glycerol-3-phosphate acyltransferase esterifies an acyl-group to the sn-1 position of sn-glycerol 3-phosphate to form 1-acyl-sn-glycerol 3-phosphate (lysophosphatidic acid or LPA). Third, the enzyme 1-acyl-sn-glycerol-3-phosphate acyltransferase converts LPA into phosphatidic acid (PA or 1,2-diacyl-sn-glycerol 3-phosphate) by esterifying an acyl-group to the sn-2 position of the glycerol backbone. PA is then transferred to the inner mitochondrial membrane to continue cardiolipin synthesis. Fourth, magnesium-dependent phosphatidate cytidylyltransferase catalyzes the conversion of PA into CDP-diacylglycerol. Fifth, CDP-diacylglycerol--glycerol-3-phosphate 3-phosphatidyltransferase synthesizes phosphatidylglycerophosphate (PGP). Sixth, phosphatidylglycerophosphatase and protein-tyrosine phosphatase dephosphorylates PGP to form phosphatidylglycerol (PG). Last, cardiolipin synthase catalyzes the synthesis of cardiolipin by transferring a phosphatidyl group from a second CDP-diacylglycerol to PG. It requires a divalent metal cation cofactor.

References:
PMID 3027100, PMID 3755721, PMID 3015943, PMID 1721057, PMID 16682971, PMID 16141072